# Amino sugar and nucleotide sugar metabolism - Nostoc sp. UHCC 0702
KEGG pathway nosu00520
Organism: Nostoc sp. UHCC 0702 (Prokaryotes > Bacteria > Cyanobacteriota > Nostoc)
Derived from the reference map by orthology, which does not show that the pathway is active here.
Only part of this genome's gene assignments is listed here.
Class: Metabolism > Glycan biosynthesis and metabolism

UDP-MurNAc biosynthesis, Fru-6P => UDP-MurNAc (module M00995, complete in this genome)
(1) D-Fructose 6-phosphate => D-Glucosamine 6-phosphate. L-Glutamine + D-Fructose 6-phosphate <=> L-Glutamate + D-Glucosamine 6-phosphate (R00768, EC 2.6.1.16). Catalysed by glutamine---fructose-6-phosphate transaminase (isomerizing): glmS (JYQ62_18295).
(2) D-Glucosamine 6-phosphate <=> alpha-D-Glucosamine 1-phosphate. alpha-D-Glucosamine 1-phosphate <=> D-Glucosamine 6-phosphate (R02060, EC 5.4.2.10). Catalysed by phosphoglucosamine mutase: JYQ62_36150.
(3) alpha-D-Glucosamine 1-phosphate => N-Acetyl-alpha-D-glucosamine 1-phosphate. Acetyl-CoA + alpha-D-Glucosamine 1-phosphate <=> CoA + N-Acetyl-alpha-D-glucosamine 1-phosphate (R05332, EC 2.3.1.157). Catalysed by bifunctional UDP-N-acetylglucosamine pyrophosphorylase / glucosamine-1-phosphate N-acetyltransferase: glmU (JYQ62_34940).
(4) N-Acetyl-alpha-D-glucosamine 1-phosphate => UDP-N-acetyl-alpha-D-glucosamine. UTP + N-Acetyl-alpha-D-glucosamine 1-phosphate <=> Diphosphate + UDP-N-acetyl-alpha-D-glucosamine (R00416, EC 2.7.7.23). Catalysed by bifunctional UDP-N-acetylglucosamine pyrophosphorylase / glucosamine-1-phosphate N-acetyltransferase: glmU.
(5) UDP-N-acetyl-alpha-D-glucosamine => UDP-N-acetyl-3-(1-carboxyvinyl)-D-glucosamine. Phosphoenolpyruvate + UDP-N-acetyl-alpha-D-glucosamine <=> UDP-N-acetyl-3-(1-carboxyvinyl)-D-glucosamine + Orthophosphate (R00660, EC 2.5.1.7). Catalysed by UDP-N-acetylglucosamine 1-carboxyvinyltransferase: murA (JYQ62_09450).
(6) UDP-N-acetyl-3-(1-carboxyvinyl)-D-glucosamine => UDP-N-acetylmuramate. UDP-N-acetylmuramate + NAD+ <=> UDP-N-acetyl-3-(1-carboxyvinyl)-D-glucosamine + NADH + H+ (R03191, EC 1.3.1.98). Catalysed by UDP-N-acetylmuramate dehydrogenase: murB (JYQ62_02420). Alternatively: UDP-N-acetylmuramate + NADP+ <=> UDP-N-acetyl-3-(1-carboxyvinyl)-D-glucosamine + NADPH + H+ (R03192, EC 1.3.1.98). Catalysed by UDP-N-acetylmuramate dehydrogenase: murB.

UDP-Gal biosynthesis, Gal => UDP-Gal (module M00554, complete in this genome)
(1) alpha-D-Galactose => alpha-D-Galactose 1-phosphate. ATP + alpha-D-Galactose <=> ADP + alpha-D-Galactose 1-phosphate (R01092, EC 2.7.1.6). Catalysed by galactokinase: galK (JYQ62_11175).
(2) alpha-D-Galactose 1-phosphate <=> UDP-alpha-D-galactose. UDP-glucose + alpha-D-Galactose 1-phosphate <=> D-Glucose 1-phosphate + UDP-alpha-D-galactose (R00955, EC 2.7.7.12). Catalysed by UDPglucose--hexose-1-phosphate uridylyltransferase: galT (JYQ62_11160).

UDP-Galf biosynthesis, UDP-Glc => UDP-Galf (module M01004, complete in this genome)
(1) UDP-glucose <=> UDP-alpha-D-galactose (R00291, EC 5.1.3.2). Catalysed by UDP-glucose 4-epimerase: galE (JYQ62_11355), galE (JYQ62_15650).
(2) UDP-alpha-D-galactose <=> UDP-alpha-D-galactofuranose (R00505, EC 5.4.99.9). Catalysed by UDP-galactopyranose mutase: glf (JYQ62_11345).

GDP-Man biosynthesis, Fru-6P => GDP-Man (module M01000, complete in this genome)
(1) D-Fructose 6-phosphate <=> D-Mannose 6-phosphate. Reaction R00772.
(2) D-Mannose 6-phosphate <=> D-Mannose 1-phosphate (R01818, EC 5.4.2.8). Catalysed by mannose-1-phosphate guanylyltransferase / phosphomannomutase: JYQ62_26820.
(3) D-Mannose 1-phosphate <=> GDP-mannose. GTP + D-Mannose 1-phosphate <=> Diphosphate + GDP-mannose (R00885, EC 2.7.7.13). Catalysed by mannose-1-phosphate guanylyltransferase / phosphomannomutase: JYQ62_26820.

Further reactions
  1,6-Anhydro-N-acetyl-beta-muramate => N-Acetylmuramic acid 6-phosphate. ATP + 1,6-Anhydro-N-acetyl-beta-muramate + H2O <=> ADP + N-Acetylmuramic acid 6-phosphate (R12755, EC 2.7.1.170). Catalysed by anhydro-N-acetylmuramic acid kinase: JYQ62_28710.
  alpha-D-Glucose => alpha-D-Glucose 6-phosphate. ATP + alpha-D-Glucose <=> ADP + alpha-D-Glucose 6-phosphate (R01786, EC 2.7.1.2). Catalysed by glucokinase: JYQ62_32845.
  UDP-N-acetyl-alpha-D-glucosamine <=> UDP-N-acetyl-D-mannosamine (R00420, EC 5.1.3.14). Catalysed by UDP-N-acetylglucosamine 2-epimerase (non-hydrolysing): wecB (JYQ62_04890).
  N-Acetyl-D-glucosamine 6-phosphate => D-Glucosamine 6-phosphate. N-Acetyl-D-glucosamine 6-phosphate + H2O <=> D-Glucosamine 6-phosphate + Acetate (R02059, EC 3.5.1.25). Catalysed by N-acetylglucosamine-6-phosphate deacetylase: nagA (JYQ62_18980).
  Chitobiose => N-Acetyl-D-glucosamine. Chitobiose + H2O <=> 2 N-Acetyl-D-glucosamine (R00022, EC 3.2.1.52). Catalysed by beta-N-acetylhexosaminidase: nagZ (JYQ62_36020).
  N-Acetylmuramic acid 6-phosphate <=> N-Acetyl-D-glucosamine 6-phosphate. (R)-Lactate + N-Acetyl-D-glucosamine 6-phosphate <=> N-Acetylmuramic acid 6-phosphate + H2O (R08555, EC 4.2.1.126). Catalysed by N-acetylmuramic acid 6-phosphate etherase: murQ (JYQ62_27305).
  D-Glucose 1-phosphate <=> CDP-glucose. CTP + D-Glucose 1-phosphate <=> Diphosphate + CDP-glucose (R00956, EC 2.7.7.33). Catalysed by glucose-1-phosphate cytidylyltransferase: rfbF (JYQ62_26880).
  D-Glucose 1-phosphate => dTDP-glucose. dTTP + D-Glucose 1-phosphate <=> Diphosphate + dTDP-glucose (R02328, EC 2.7.7.24). Catalysed by glucose-1-phosphate thymidylyltransferase: rfbA (JYQ62_24610).
  UDP-L-arabinose <=> UDP-L-arabinofuranose (R09009, EC 5.4.99.9). Catalysed by UDP-galactopyranose mutase: glf.

Modules complete in this genome
  UDP-Gal biosynthesis, Gal => UDP-Gal (M00554)
  UDP-GlcNAc biosynthesis, prokaryotes, Fru-6P => UDP-GlcNAc (M00909)
  UDP-MurNAc biosynthesis, Fru-6P => UDP-MurNAc (M00995)
  UDP-Galf biosynthesis, UDP-Glc => UDP-Galf (M01004)
  GDP-Man biosynthesis, Fru-6P => GDP-Man (M01000)
